Pathway: RNA degradation - Rhodococcus sp. JS3073
KEGG pathway rhjs03018
Organism: Rhodococcus sp. JS3073 (Prokaryotes > Bacteria > Actinomycetota > Rhodococcus)
Derived from the reference map by orthology, which does not show that the pathway is active here.
Only part of this genome's gene assignments is listed here.
Class: Genetic Information Processing > Folding, sorting and degradation

Genes
  OYT95_03280: polyribonucleotide nucleotidyltransferase [K00962; EC 2.7.7.8]
  eno (OYT95_07775): enolase 1/2/3 [K01689; EC 4.2.1.11]
  eno (OYT95_12655): enolase 1/2/3 [K01689; EC 4.2.1.11]
  rho (OYT95_31220): transcription termination factor Rho [K03628]
  dnaK (OYT95_09215): molecular chaperone DnaK [K04043]
  dnaK (OYT95_35565): molecular chaperone DnaK [K04043]
  dnaK (OYT95_43280): molecular chaperone DnaK [K04043]
  groL (OYT95_05570): chaperonin GroEL [K04077; EC 5.6.1.7]
  groL (OYT95_27945): chaperonin GroEL [K04077; EC 5.6.1.7]
  groL (OYT95_36835): chaperonin GroEL [K04077; EC 5.6.1.7]
  groL (OYT95_43825): chaperonin GroEL [K04077; EC 5.6.1.7]
  ppk2 (OYT95_18610): polyphosphate kinase [K22468; EC 2.7.4.34]
  ppk2 (OYT95_30355): polyphosphate kinase [K22468; EC 2.7.4.34]
